A KEGG organism pathway
Organism: Serratia sp. MYb239 (Prokaryotes > Bacteria > Enterobacteria > Serratia) (part 7 of 11)
Genes are placed on KEGG's reference pathway by orthology. The organism may not use every step.

## Further reactions
  3-Hydroxypropionyl-CoA <=> Propenoyl-CoA. 3-Hydroxypropionyl-CoA <=> Propenoyl-CoA + H2O (R03045, EC 4.2.1.17). Catalysed by enoyl-CoA hydratase: CLM71_14985; 3-hydroxyacyl-CoA dehydrogenase / enoyl-CoA hydratase / 3-hydroxybutyryl-CoA epimerase: fadJ; 3-hydroxyacyl-CoA dehydrogenase / enoyl-CoA hydratase / 3-hydroxybutyryl-CoA epimerase / enoyl-CoA isomerase: fadB.
  Propenoyl-CoA <=> Propanoyl-CoA. Propanoyl-CoA + NADP+ <=> Propenoyl-CoA + NADPH + H+ (R00919, EC 1.3.1.-). Catalysed by acrylyl-CoA reductase (NADPH): CLM71_21305.
  2-Hydroxymuconate <=> gamma-Oxalocrotonate (R03966, EC 5.3.2.6). Catalysed by 4-oxalocrotonate tautomerase: CLM71_06760.
  Acetaldehyde <=> Acetyl-CoA. Acetaldehyde + CoA + NAD+ <=> Acetyl-CoA + NADH + H+ (R00228, EC 1.2.1.10). Catalysed by acetaldehyde dehydrogenase (acetylating): CLM71_02390; acetaldehyde dehydrogenase / alcohol dehydrogenase: CLM71_12740.
  2-Hydroxy-5-methyl-cis,cis-muconate <=> 2-Oxo-5-methyl-cis-muconate (R05389, EC 5.3.2.6). Catalysed by 4-oxalocrotonate tautomerase: CLM71_06760.
  3-Oxo-OPC8-CoA <=> OPC6-CoA. OPC6-CoA + Acetyl-CoA <=> CoA + 3-Oxo-OPC8-CoA (R07891, EC 2.3.1.16). Catalysed by acetyl-CoA acyltransferase: CLM71_01260, fadI.
  3-Oxo-OPC6-CoA <=> OPC4-CoA. OPC4-CoA + Acetyl-CoA <=> CoA + 3-Oxo-OPC6-CoA (R07895, EC 2.3.1.16). Catalysed by acetyl-CoA acyltransferase: CLM71_01260, fadI.
  3-Oxo-OPC4-CoA <=> (+)-7-Isojasmonic acid CoA. (+)-7-Isojasmonic acid CoA + Acetyl-CoA <=> CoA + 3-Oxo-OPC4-CoA (R07899, EC 2.3.1.16). Catalysed by acetyl-CoA acyltransferase: CLM71_01260, fadI.
  2-Oxoglutarate <=> L-Glutamate. L-Glutamate + NADP+ + H2O <=> 2-Oxoglutarate + Ammonia + NADPH + H+ (R00248, EC 1.4.1.13, 1.4.1.3, 1.4.1.4). Catalysed by glutamate dehydrogenase (NAD(P)+): CLM71_05035; glutamate dehydrogenase (NADP+): CLM71_22635; glutamate synthase (NADPH) large chain: CLM71_20990; glutamate synthase (NADPH) small chain: CLM71_20995.
  trans-Anhydromevalonate 5-phosphate <=> Isopentenyl phosphate. trans-Anhydromevalonate 5-phosphate <=> Isopentenyl phosphate + CO2 (R12895, EC 4.1.1.126). Catalysed by flavin prenyltransferase: CLM71_16510.
  (5S,6S)-6-Amino-5-hydroxycyclohexa-1,3-diene-1-carboxylate <=> (1R,6S)-6-Amino-5-oxocyclohex-2-ene-1-carboxylate (R09707, EC 5.3.3.17). Catalysed by trans-2,3-dihydro-3-hydroxyanthranilate isomerase: CLM71_11950.
  5-Oxopentanoate <=> Glutarate. 5-Oxopentanoate + NAD+ + H2O <=> Glutarate + NADH + H+ (R02401, EC 1.2.1.20). Catalysed by succinate-semialdehyde dehydrogenase / glutarate-semialdehyde dehydrogenase: CLM71_11590, gabD.
  (S)-2-Hydroxyglutarate <=> 2-Oxoglutarate. (S)-2-Hydroxyglutarate + Quinone <=> 2-Oxoglutarate + Hydroquinone (R12217, EC 1.1.5.13). Catalysed by (S)-2-hydroxyglutarate dehydrogenase: CLM71_07175.
  L-Lysine <=> D-Lysine (R00460, EC 5.1.1.10). Catalysed by amino-acid racemase: CLM71_16855.
  Delta1-Piperideine-2-carboxylate <=> L-Pipecolate. L-Pipecolate + NADP+ <=> Delta1-Piperideine-2-carboxylate + NADPH + H+ (R02203, EC 1.5.1.21). Catalysed by delta1-piperideine-2-carboxylate reductase: CLM71_08455.
  2-Oxoadipate <=> (R)-2-Hydroxyglutarate. 2-Oxoadipate + Oxygen <=> (R)-2-Hydroxyglutarate + CO2 (R13011, EC 1.13.11.93). Catalysed by 2-oxoadipate dioxygenase/decarboxylase: CLM71_07880.
  (R)-2-Hydroxyglutarate <=> 2-Oxoglutarate (R13036, EC 1.1.-.-). Catalysed by (R)-2-hydroxyglutarate dehydrogenase: CLM71_10585.
  Hydroxypyruvate <=> D-Glycerate. D-Glycerate + NAD+ <=> Hydroxypyruvate + NADH + H+ (R01388, EC 1.1.1.81). Catalysed by glyoxylate/hydroxypyruvate/2-ketogluconate reductase: CLM71_00100; glyoxylate/hydroxypyruvate reductase: CLM71_13215.
  D-Glycerate <=> 2-Phospho-D-glycerate. D-Glycerate + ATP <=> 2-Phospho-D-glycerate + ADP (R08572, EC 2.7.1.165). Catalysed by glycerate 2-kinase: CLM71_03645, CLM71_05190.
  2-Phosphoglycolate <=> Glycolate. 2-Phosphoglycolate + H2O <=> Glycolate + Orthophosphate (R01334, EC 3.1.3.18). Catalysed by phosphoglycolate phosphatase: CLM71_22225.
  Hydroxypyruvate <=> D-Glycerate. D-Glycerate + NADP+ <=> Hydroxypyruvate + NADPH + H+ (R01392, EC 1.1.1.79, 1.1.1.81). Catalysed by glyoxylate/hydroxypyruvate/2-ketogluconate reductase: CLM71_00100; glyoxylate/hydroxypyruvate reductase: CLM71_13215.
  4-Methoxy-2,2'-bipyrrole-5-carbaldehyde + 2-Undecylpyrrole <=> Undecylprodigiosin. 4-Methoxy-2,2'-bipyrrole-5-carbaldehyde + 2-Undecylpyrrole + ATP <=> Undecylprodigiosin + ADP + Orthophosphate (R11673). Catalysed by prodigiosin/undecylprodigiosin synthetase: CLM71_22600.
  Uridine <=> alpha-D-Ribose 1-phosphate. Uridine + Orthophosphate <=> Uracil + alpha-D-Ribose 1-phosphate (R01876, EC 2.4.2.2, 2.4.2.3). Catalysed by uridine phosphorylase: CLM71_01180, CLM71_04640; purine/pyrimidine-nucleoside phosphorylase: CLM71_04685.
  D-Xylulose <=> D-Xylulose 5-phosphate. ATP + D-Xylulose <=> ADP + D-Xylulose 5-phosphate (R01639, EC 2.7.1.17). Catalysed by xylulokinase: xylB (CLM71_00310), xylB (CLM71_04270).
  Cob(II)yrinate a,c diamide <=> Adenosyl cobyrinate a,c diamide. 2 ATP + 2 Cob(II)yrinate a,c diamide + [Reduced NADPH---hemoprotein reductase] <=> 2 Triphosphate + 2 Adenosyl cobyrinate a,c diamide + [Oxidized NADPH---hemoprotein reductase] (R12184, EC 2.5.1.17). Catalysed by cob(I)alamin adenosyltransferase: cobO (CLM71_12565).
  trans-Cinnamate <=> cis-3-(3-Carboxyethenyl)-3,5-cyclohexadiene-1,2-diol. trans-Cinnamate + Oxygen + NADH + H+ <=> cis-3-(3-Carboxyethenyl)-3,5-cyclohexadiene-1,2-diol + NAD+ (R06783, EC 1.14.12.19). Catalysed by 3-phenylpropionate/trans-cinnamate dioxygenase ferredoxin reductase component: CLM71_19235.
  4-Methylbenzyl alcohol <=> p-Tolualdehyde. 4-Methylbenzyl alcohol + NAD+ <=> p-Tolualdehyde + NADH + H+ (R05282, EC 1.1.1.90). Catalysed by aryl-alcohol dehydrogenase: CLM71_06580.
  2-Methylbenzyl alcohol <=> 2-Methylbenzaldehyde. 2-Methylbenzyl alcohol + NAD+ <=> 2-Methylbenzaldehyde + NADH + H+ (R05348, EC 1.1.1.90). Catalysed by aryl-alcohol dehydrogenase: CLM71_06580.
  3-Methylbenzyl alcohol <=> 3-Methylbenzaldehyde. 3-Methylbenzyl alcohol + NAD+ <=> 3-Methylbenzaldehyde + NADH + H+ (R05347, EC 1.1.1.90). Catalysed by aryl-alcohol dehydrogenase: CLM71_06580.
  Tetracycline <=> Chlortetracycline. Tetracycline + FADH2 + Cl- + Oxygen + H+ <=> Chlortetracycline + FAD + 2 H2O (R11478, EC 1.14.19.49). Catalysed by tetracycline 7-halogenase / FADH2 O2-dependent halogenase: CLM71_13480.
  Coproporphyrin III <=> Fe-coproporphyrin III. Fe-coproporphyrin III + 2 H+ <=> Coproporphyrin III + Fe2+ (R11329, EC 4.99.1.9). Catalysed by protoporphyrin/coproporphyrin ferrochelatase: CLM71_05195.
  L-Leucine <=> 4-Methyl-2-oxopentanoate. L-Leucine + 2-Oxoglutarate <=> 4-Methyl-2-oxopentanoate + L-Glutamate (R01090, EC 2.6.1.42). Catalysed by branched-chain amino acid aminotransferase: CLM71_22785.
  Oxaloacetate <=> L-Aspartate. L-Aspartate + 2-Oxoglutarate <=> Oxaloacetate + L-Glutamate (R00355, EC 2.6.1.1). Catalysed by aspartate aminotransferase: CLM71_20240; aspartate aminotransferase: CLM71_07950.
  Pyruvate <=> L-Alanine. L-Alanine + 2-Oxoglutarate <=> Pyruvate + L-Glutamate (R00258, EC 2.6.1.2). Catalysed by alanine-synthesizing transaminase: CLM71_16390.
  N-Acetyl-L-citrulline <=> L-Citrulline. N-Acetyl-L-citrulline + H2O <=> Acetate + L-Citrulline (R09107, EC 3.5.1.16). Catalysed by acetylornithine deacetylase: CLM71_22925.
  Anthraniloyl-CoA <=> 2-Methylquinolin-4-ol. Anthraniloyl-CoA + 2 Malonyl-CoA <=> 2-Methylquinolin-4-ol + 3 CO2 + 3 CoA (R12049, EC 2.3.1.-). Catalysed by acyl carrier protein: CLM71_04150, CLM71_04155, CLM71_09085, CLM71_11505, CLM71_12155, CLM71_18905.
  Indoleglycerol phosphate <=> Indole. Indoleglycerol phosphate <=> Indole + D-Glyceraldehyde 3-phosphate (R02340, EC 4.2.1.20). Catalysed by tryptophan synthase alpha chain: CLM71_12615; tryptophan synthase beta chain: trpB.
  Acetate <=> Acetyl-CoA. ATP + Acetate + CoA <=> AMP + Diphosphate + Acetyl-CoA (R00235, EC 6.2.1.1). Catalysed by acetyl-CoA synthetase: acs (CLM71_01510).
  5,10-Methylenetetrahydrofolate <=> 5-Methyltetrahydrofolate. 5-Methyltetrahydrofolate + NAD+ <=> 5,10-Methylenetetrahydrofolate + NADH + H+ (R07168, EC 1.5.1.54). Catalysed by methylenetetrahydrofolate reductase (NADH): metF (CLM71_22940).
  L-4-Hydroxyphenylglycine + L-Arginine + L-Serine <=> Nocardicin G. 5 ATP + 3 L-4-Hydroxyphenylglycine + L-Arginine + L-Serine + H2O <=> 5 AMP + 5 Diphosphate + Nocardicin G + L-4-Hydroxyphenylglycyl-L-arginine (R10880). Catalysed by MbtH protein: CLM71_10245, CLM71_16990.
  L-Lysine <=> Cadaverine. L-Lysine <=> Cadaverine + CO2 (R00462, EC 4.1.1.18). Catalysed by lysine decarboxylase: CLM71_18430.
  Thiamin monophosphate <=> Thiamine. Thiamin monophosphate + H2O <=> Thiamine + Orthophosphate (R02135, EC 3.1.3.100). Catalysed by ribosome biogenesis GTPase / thiamine phosphate phosphatase: CLM71_01665.
  Nicotinate <=> 6-Hydroxynicotinate. Nicotinate + H2O + 2 Ferricytochrome <=> 6-Hydroxynicotinate + 2 Ferrocytochrome + 2 H+ (R09473, EC 1.17.2.1). Catalysed by nicotinate dehydrogenase subunit A: CLM71_08340; nicotinate dehydrogenase subunit B: CLM71_08335.
  L-Threonine <=> 2-Oxobutanoate. L-Threonine <=> 2-Oxobutanoate + Ammonia (R00996, EC 4.3.1.19). Catalysed by threonine dehydratase: CLM71_00035, CLM71_11820, ilvA.
  (Gal)1 (GlcNAc)2 (S)1 <=> (Gal)1 (GlcNAc)1 (S)1. G13074 + H2O <=> G01391 + N-Acetyl-D-glucosamine (R07809, EC 3.2.1.52). Catalysed by hexosaminidase: CLM71_02270, CLM71_05615.
  (Gal)1 (GlcNAc)2 (S)2 <=> (Gal)1 (GlcNAc)1 (S)1. G13073 + H2O <=> G01391 + N-Acetyl-D-glucosamine 6-sulfate (R07810, EC 3.2.1.52). Catalysed by hexosaminidase: CLM71_02270, CLM71_05615.
  7,8-Dihydroneopterin 3'-triphosphate <=> 6-Pyruvoyltetrahydropterin. 7,8-Dihydroneopterin 3'-triphosphate <=> 6-Pyruvoyltetrahydropterin + Triphosphate (R04286, EC 4.2.3.12). Catalysed by 6-pyruvoyltetrahydropterin/6-carboxytetrahydropterin synthase: queD.
  Ammonia <=> L-Glutamine. ATP + L-Glutamate + Ammonia <=> ADP + Orthophosphate + L-Glutamine (R00253, EC 6.3.1.2). Catalysed by glutamine synthetase: glnA (CLM71_23395).
  (2R)-O-Phospho-3-sulfolactate <=> (2R)-3-Sulfolactate. (2R)-O-Phospho-3-sulfolactate + H2O <=> (2R)-3-Sulfolactate + Orthophosphate (R05789, EC 3.1.3.71). Catalysed by 2-phosphosulfolactate phosphatase: CLM71_18135.
  (2R)-3-Sulfolactate <=> 3-Sulfopyruvate. (2R)-3-Sulfolactate + NAD+ <=> 3-Sulfopyruvate + NADH + H+ (R07136, EC 1.1.1.37). Catalysed by malate dehydrogenase: CLM71_01925.
  3-Oxopropanoate <=> Acetyl-CoA. 3-Oxopropanoate + CoA + NAD+ <=> Acetyl-CoA + CO2 + NADH + H+ (R00705, EC 1.2.1.18, 1.2.1.27). Catalysed by malonate-semialdehyde dehydrogenase (acetylating) / methylmalonate-semialdehyde dehydrogenase: mmsA (CLM71_22510).
  3-Oxopropanoate <=> Acetyl-CoA. 3-Oxopropanoate + CoA + NADP+ <=> Acetyl-CoA + CO2 + NADPH + H+ (R00706, EC 1.2.1.18). Catalysed by malonate-semialdehyde dehydrogenase (acetylating) / methylmalonate-semialdehyde dehydrogenase: mmsA.
  O-Phospho-L-homoserine <=> L-Threonine. O-Phospho-L-homoserine + H2O <=> L-Threonine + Orthophosphate (R01466, EC 4.2.3.1). Catalysed by threonine synthase: CLM71_03090.
  Reduced FMN <=> FMN. Reduced FMN + NAD+ <=> FMN + NADH + H+ (R05705, EC 1.5.1.36, 1.5.1.39, 1.5.1.41). Catalysed by flavin reductase (NADH): hpaC (CLM71_02805); NAD(P)H-flavin reductase: CLM71_00270, CLM71_01255; FMN reductase [NAD(P)H]: CLM71_20450; flavin-dependent trigonelline monooxygenase, reductase component: CLM71_06370.
  Ascorbate <=> L-Ascorbate 6-phosphate. Protein N(pi)-phospho-L-histidine + Ascorbate <=> Protein histidine + L-Ascorbate 6-phosphate (R07671, EC 2.7.1.194). Catalysed by ascorbate PTS system EIIA or EIIAB component: CLM71_12395, CLM71_16455; ascorbate PTS system EIIB component: CLM71_12375, CLM71_16450; ascorbate PTS system EIIC component: CLM71_12380, CLM71_16445.
  L-Ribulose 5-phosphate <=> D-Xylulose 5-phosphate (R05850, EC 5.1.3.4). Catalysed by L-ribulose-5-phosphate 4-epimerase: araD (CLM71_12480).
  1-Dephospho-KDO2-lipid A <=> 1-PEtN-KDO2-lipid A. Phosphatidylethanolamine + 1-Dephospho-KDO2-lipid A <=> Diacylglycerol + 1-PEtN-KDO2-lipid A (R12202, EC 2.7.8.43). Catalysed by lipid A ethanolaminephosphotransferase: CLM71_10750.
  8-Amino-7-(carboxyamino)nonanoate <=> Dethiobiotin. 8-Amino-7-(carboxyamino)nonanoate + ATP <=> Dethiobiotin + ADP + Orthophosphate (R12934, EC 6.3.3.3). Catalysed by dethiobiotin synthetase: bioD, CLM71_12280.
  Decaprenol phosphate + UDP-N-acetyl-D-glucosamine <=> GlcNAc-pyrophosphoryldecaprenol. UDP-N-acetyl-D-glucosamine + Decaprenol phosphate <=> UMP + GlcNAc-pyrophosphoryldecaprenol (R12075, EC 2.7.8.35). Catalysed by UDP-GlcNAc:undecaprenyl-phosphate/decaprenyl-phosphate GlcNAc-1-phosphate transferase: CLM71_00720, CLM71_13855.
  S-Adenosyl-L-homocysteine <=> L-Homocysteine. S-Adenosyl-L-homocysteine + H2O <=> Adenosine + L-Homocysteine (R00192, EC 3.13.2.1). Catalysed by adenosylhomocysteinase: CLM71_06165.
  1D-myo-Inositol 3-phosphate <=> myo-Inositol. 1D-myo-Inositol 3-phosphate + H2O <=> myo-Inositol + Orthophosphate (R01187, EC 3.1.3.25). Catalysed by myo-inositol-1(or 4)-monophosphatase: CLM71_17880, CLM71_23720.
  6-Phospho-D-gluconate <=> 2-Dehydro-3-deoxy-6-phospho-D-gluconate. 6-Phospho-D-gluconate <=> 2-Dehydro-3-deoxy-6-phospho-D-gluconate + H2O (R02036, EC 4.2.1.12). Catalysed by phosphogluconate dehydratase: CLM71_21690.
  (S)-Malate <=> Pyruvate + CO2. (S)-Malate + NADP+ <=> Pyruvate + CO2 + NADPH + H+ (R00216, EC 1.1.1.40). Catalysed by malate dehydrogenase (oxaloacetate-decarboxylating)(NADP+): CLM71_17170.
  sn-Glycerol 3-phosphate <=> 1-Acyl-sn-glycerol 3-phosphate. sn-Glycerol 3-phosphate + Acyl-CoA <=> 1-Acyl-sn-glycerol 3-phosphate + CoA (R00851, EC 2.3.1.15). Catalysed by glycerol-3-phosphate O-acyltransferase: CLM71_21580.
  1-Acyl-sn-glycerol 3-phosphate <=> Phosphatidate. Phosphatidate + CoA <=> 1-Acyl-sn-glycerol 3-phosphate + Acyl-CoA (R02241, EC 2.3.1.51). Catalysed by 1-acyl-sn-glycerol-3-phosphate acyltransferase: CLM71_20500.
  (S)-1-Pyrroline-5-carboxylate <=> L-Proline. L-Proline + NAD+ <=> (S)-1-Pyrroline-5-carboxylate + NADH + H+ (R01248, EC 1.5.1.2). Catalysed by pyrroline-5-carboxylate reductase: CLM71_19670.
  1,6-Anhydro-N-acetyl-beta-muramate <=> N-Acetylmuramic acid 6-phosphate. ATP + 1,6-Anhydro-N-acetyl-beta-muramate + H2O <=> ADP + N-Acetylmuramic acid 6-phosphate (R12755, EC 2.7.1.170). Catalysed by anhydro-N-acetylmuramic acid kinase: CLM71_10810.
  Prephenate <=> L-Arogenate. Oxaloacetate + L-Arogenate <=> L-Aspartate + Prephenate (R01731, EC 2.6.1.57). Catalysed by aromatic-amino-acid transaminase: CLM71_21505.
  Benzyl alcohol <=> Benzaldehyde. Benzyl alcohol + NAD+ <=> Benzaldehyde + NADH + H+ (R01763, EC 1.1.1.90). Catalysed by aryl-alcohol dehydrogenase: CLM71_06580.
  L-Ornithine <=> D-Ornithine (R00672, EC 5.1.1.10). Catalysed by amino-acid racemase: CLM71_16855.
  L-Arogenate <=> L-Phenylalanine. L-Arogenate <=> L-Phenylalanine + H2O + CO2 (R00691, EC 4.2.1.51, 4.2.1.91). Catalysed by cyclohexadienyl dehydratase: CLM71_21515; chorismate mutase / prephenate dehydratase: pheA.
  N-Acetyl-D-glucosamine <=> N-Acetyl-D-glucosamine 6-phosphate. ATP + N-Acetyl-D-glucosamine <=> ADP + N-Acetyl-D-glucosamine 6-phosphate (R01201, EC 2.7.1.59). Catalysed by N-acetylglucosamine kinase: CLM71_09215.
  L-Ornithine <=> Putrescine. L-Ornithine <=> Putrescine + CO2 (R00670, EC 4.1.1.17). Catalysed by ornithine decarboxylase: speF (CLM71_19730).
  Nitrite <=> Ammonia. Ammonia + 3 NADP+ + 2 H2O <=> Nitrite + 3 NADPH + 3 H+ (R00789, EC 1.7.1.4). Catalysed by nitrite reductase [NAD(P)H]: nirD.
  UDP-glucuronate <=> UDP-D-galacturonate (R01385, EC 5.1.3.6). Catalysed by UDP-glucuronate 4-epimerase: CLM71_12755.
  Hexadecanoic acid <=> Palmitoyl-CoA. ATP + Hexadecanoic acid + CoA <=> AMP + Palmitoyl-CoA + Diphosphate (R01280, EC 6.2.1.3). Catalysed by long-chain-fatty-acid---CoA ligase: CLM71_03405, CLM71_12995.
  Ubiquinone + NADH + H+ => Ubiquinol + NAD+. Ubiquinone + NADH + H+ + 4 H+ <=> Ubiquinol + NAD+ + 4 H+ (R11945, EC 7.1.1.2). Catalysed by NADH-quinone oxidoreductase subunit A: CLM71_16380; NADH-quinone oxidoreductase subunit B: CLM71_16375; NADH-quinone oxidoreductase subunit E: CLM71_16365; NADH-quinone oxidoreductase subunit F: CLM71_16360; NADH-quinone oxidoreductase subunit G: CLM71_16355; NADH-quinone oxidoreductase subunit H: CLM71_16350; NADH-quinone oxidoreductase subunit I: CLM71_16345; NADH-quinone oxidoreductase subunit J: CLM71_16340; NADH-quinone oxidoreductase subunit K: CLM71_16335; NADH-quinone oxidoreductase subunit L: CLM71_16330; NADH-quinone oxidoreductase subunit M: CLM71_16325; NADH-quinone oxidoreductase subunit N: CLM71_16320; NADH-quinone oxidoreductase subunit C/D: CLM71_16370.
  D-Ribose 5-phosphate <=> 5-Phospho-alpha-D-ribose 1-diphosphate. ATP + D-Ribose 5-phosphate <=> AMP + 5-Phospho-alpha-D-ribose 1-diphosphate (R01049, EC 2.7.6.1). Catalysed by ribose-phosphate pyrophosphokinase: CLM71_13300, CLM71_22055.
  2-Oxoadipate <=> Glutaryl-CoA. 2-Oxoadipate + CoA + NAD+ <=> Glutaryl-CoA + CO2 + NADH + H+ (R01933, EC 1.2.1.-). Catalysed by dihydrolipoyl dehydrogenase: lpdA; 2-oxoglutarate dehydrogenase E2 component (dihydrolipoamide succinyltransferase): CLM71_05775.
  Malonyl-[acyl-carrier protein] + Hexadecanoyl-[acp] <=> 3-Oxostearoyl-[acp]. Hexadecanoyl-[acp] + Malonyl-[acyl-carrier protein] <=> 3-Oxostearoyl-[acp] + Acyl-carrier protein + CO2 (R07762, EC 2.3.1.179, 2.3.1.41). Catalysed by 3-oxoacyl-[acyl-carrier-protein] synthase I: CLM71_04200, CLM71_16675; 3-oxoacyl-[acyl-carrier-protein] synthase II: CLM71_04215, fabF, CLM71_18915.
  3-Oxostearoyl-[acp] <=> (3R)-3-Hydroxyoctadecanoyl-[acyl-carrier protein]. 3-Oxostearoyl-[acp] + NADPH + H+ <=> (3R)-3-Hydroxyoctadecanoyl-[acyl-carrier protein] + NADP+ (R07763, EC 1.1.1.100). Catalysed by 3-oxoacyl-[acyl-carrier protein] reductase: CLM71_00305, CLM71_04210, fabG, CLM71_11200, CLM71_11495, CLM71_12050, CLM71_18900.
  (3R)-3-Hydroxyoctadecanoyl-[acyl-carrier protein] <=> (2E)-Octadecenoyl-[acp]. (3R)-3-Hydroxyoctadecanoyl-[acyl-carrier protein] <=> (2E)-Octadecenoyl-[acp] + H2O (R07764, EC 2.3.1.-, 4.2.1.-). Catalysed by 3-hydroxyacyl-[acyl-carrier-protein] dehydratase: CLM71_11500, fabZ.
  Octanoic acid <=> [Lipoyl-carrier protein E2]-N6-octanoyl-L-lysine. ATP + Octanoic acid + Lipoyl-carrier protein E2 <=> [Lipoyl-carrier protein E2]-N6-octanoyl-L-lysine + AMP + Diphosphate (R12429, EC 6.3.1.20). Catalysed by lipoate---protein ligase: lplA (CLM71_09890).
  Retinol <=> Retinal. Retinol + NAD+ <=> Retinal + NADH + H+ (R02124, EC 1.1.1.1). Catalysed by S-(hydroxymethyl)glutathione dehydrogenase / alcohol dehydrogenase: CLM71_07140; alcohol dehydrogenase, propanol-preferring: CLM71_21635.
  CoA <=> Acyl-carrier protein. CoA + Apo-[acyl-carrier protein] <=> Adenosine 3',5'-bisphosphate + Acyl-carrier protein (R01625, EC 2.7.8.7, 2.7.8.-). Catalysed by holo-[acyl-carrier protein] synthase: acpS (CLM71_11490), acpS (CLM71_17990); enterobactin synthetase component D / holo-[acyl-carrier protein] synthase: CLM71_15310; 4'-phosphopantetheinyl transferase: CLM71_22555.
  Acyl-carrier protein <=> Pantetheine 4'-phosphate. Acyl-carrier protein + H2O <=> Pantetheine 4'-phosphate + Apo-[acyl-carrier protein] (R01623, EC 3.1.4.14). Catalysed by acyl carrier protein phosphodiesterase: CLM71_04765.
  Pantetheine 4'-phosphate <=> Dephospho-CoA. Dephospho-CoA + H2O <=> Pantetheine 4'-phosphate + AMP (R03036, EC 3.6.1.9). Catalysed by nucleoside triphosphate diphosphatase: CLM71_03665.
  Acetoacetyl-CoA <=> (S)-3-Hydroxybutanoyl-CoA. (S)-3-Hydroxybutanoyl-CoA + NADP+ <=> Acetoacetyl-CoA + NADPH + H+ (R01976, EC 1.1.1.157). Catalysed by 3-hydroxybutyryl-CoA dehydrogenase: CLM71_02635, CLM71_14995.
  (S)-3-Hydroxybutanoyl-CoA <=> (R)-3-Hydroxybutanoyl-CoA (R03276, EC 5.1.2.3). Catalysed by 3-hydroxyacyl-CoA dehydrogenase / enoyl-CoA hydratase / 3-hydroxybutyryl-CoA epimerase: fadJ; 3-hydroxyacyl-CoA dehydrogenase / enoyl-CoA hydratase / 3-hydroxybutyryl-CoA epimerase / enoyl-CoA isomerase: fadB.
  Crotonoyl-CoA <=> Butanoyl-CoA. Butanoyl-CoA + NAD+ <=> Crotonoyl-CoA + NADH + H+ (R01171, EC 1.3.1.44). Catalysed by enoyl-[acyl-carrier protein] reductase / trans-2-enoyl-CoA reductase (NAD+): CLM71_11270.
  3-Oxopropanoate <=> beta-Alanine. beta-Alanine + 2-Oxoglutarate <=> 3-Oxopropanoate + L-Glutamate (R00908, EC 2.6.1.19). Catalysed by 4-aminobutyrate aminotransferase: CLM71_20760.
  Propanoyl-CoA <=> Propanoyl phosphate. Propanoyl-CoA + Orthophosphate <=> Propanoyl phosphate + CoA (R00921, EC 2.3.1.8). Catalysed by phosphate acetyltransferase: CLM71_16425; putative phosphotransacetylase: CLM71_02360.
  Propanoyl-CoA <=> 2-Methylacetoacetyl-CoA. Propanoyl-CoA + Acetyl-CoA <=> CoA + 2-Methylacetoacetyl-CoA (R00927, EC 2.3.1.16). Catalysed by acetyl-CoA acyltransferase: CLM71_01260, fadI.
  2,5-Dichloro-4-oxohex-2-enedioate <=> 2,5-Dichloro-carboxymethylenebut-2-en-4-olide. 2,5-Dichloro-carboxymethylenebut-2-en-4-olide + H2O <=> 2,5-Dichloro-4-oxohex-2-enedioate (R06835, EC 3.1.1.45). Catalysed by carboxymethylenebutenolidase: CLM71_01175.
  Fumarate <=> L-Aspartate. L-Aspartate <=> Fumarate + Ammonia (R00490, EC 4.3.1.1). Catalysed by aspartate ammonia-lyase: aspA (CLM71_01580).
  L-Glutamate <=> L-Glutamine. L-Glutamine + H2O <=> L-Glutamate + Ammonia (R00256, EC 3.5.1.2, 6.3.5.5). Catalysed by glutaminase: CLM71_19700; carbamoyl-phosphate synthase large subunit: carB; carbamoyl-phosphate synthase small subunit: CLM71_03195.
  2-Oxoglutaramate <=> 2-Oxoglutarate. 2-Oxoglutaramate + H2O <=> 2-Oxoglutarate + Ammonia (R00269, EC 3.5.1.3). Catalysed by omega-amidase: CLM71_04320.
  L-Glutamate <=> D-Glutamate (R00260, EC 5.1.1.3). Catalysed by glutamate racemase: CLM71_22865.
  2-Oxoglutarate <=> L-Glutamate. 2 L-Glutamate + NADP+ <=> L-Glutamine + 2-Oxoglutarate + NADPH + H+ (R00114, EC 1.4.1.13). Catalysed by glutamate synthase (NADPH) large chain: CLM71_20990; glutamate synthase (NADPH) small chain: CLM71_20995.
  L-Glutamate <=> (S)-1-Pyrroline-5-carboxylate. (S)-1-Pyrroline-5-carboxylate + NAD+ + 2 H2O <=> L-Glutamate + NADH + H+ (R00707, EC 1.2.1.88). Catalysed by RHH-type transcriptional regulator, proline utilization regulon repressor / proline dehydrogenase / delta 1-pyrroline-5-carboxylate dehydrogenase: putA.
  2-Oxoglutarate <=> L-Glutamate. L-Glutamate + NAD+ + H2O <=> 2-Oxoglutarate + Ammonia + NADH + H+ (R00243, EC 1.4.1.3). Catalysed by glutamate dehydrogenase (NAD(P)+): CLM71_05035.
  2-Hydroxy-3-oxopropanoate <=> 2-Dehydro-3-deoxy-D-glucarate. 2-Hydroxy-3-oxopropanoate + Pyruvate <=> 2-Dehydro-3-deoxy-D-glucarate (R03277, EC 4.1.2.20). Catalysed by 2-dehydro-3-deoxyglucarate aldolase: CLM71_03635.
  Glyoxylate <=> Glycolate. Glycolate + NADP+ <=> Glyoxylate + NADPH + H+ (R00465, EC 1.1.1.79). Catalysed by glyoxylate/hydroxypyruvate/2-ketogluconate reductase: CLM71_00100; glyoxylate/hydroxypyruvate reductase: CLM71_13215.
  (4R)-4-Hydroxy-2-oxoglutarate <=> L-erythro-4-Hydroxyglutamate. L-erythro-4-Hydroxyglutamate + 2-Oxoglutarate <=> (4R)-4-Hydroxy-2-oxoglutarate + L-Glutamate (R05052, EC 2.6.1.1). Catalysed by aspartate aminotransferase: CLM71_20240; aspartate aminotransferase: CLM71_07950.
  L-erythro-4-Hydroxyglutamate <=> L-1-Pyrroline-3-hydroxy-5-carboxylate. L-1-Pyrroline-3-hydroxy-5-carboxylate + NAD+ + 2 H2O <=> L-erythro-4-Hydroxyglutamate + NADH + H+ (R04444, EC 1.2.1.88). Catalysed by RHH-type transcriptional regulator, proline utilization regulon repressor / proline dehydrogenase / delta 1-pyrroline-5-carboxylate dehydrogenase: putA.
  L-erythro-4-Hydroxyglutamate <=> L-1-Pyrroline-3-hydroxy-5-carboxylate. L-1-Pyrroline-3-hydroxy-5-carboxylate + NADP+ + 2 H2O <=> L-erythro-4-Hydroxyglutamate + NADPH + H+ (R04445, EC 1.2.1.88). Catalysed by RHH-type transcriptional regulator, proline utilization regulon repressor / proline dehydrogenase / delta 1-pyrroline-5-carboxylate dehydrogenase: putA.
  L-erythro-4-Hydroxyglutamate <=> L-4-Hydroxyglutamate semialdehyde. L-erythro-4-Hydroxyglutamate + NADH + H+ <=> L-4-Hydroxyglutamate semialdehyde + NAD+ + H2O (R05051, EC 1.2.1.88). Catalysed by RHH-type transcriptional regulator, proline utilization regulon repressor / proline dehydrogenase / delta 1-pyrroline-5-carboxylate dehydrogenase: putA.
  Pyridoxine <=> Pyridoxine phosphate. ATP + Pyridoxine <=> ADP + Pyridoxine phosphate (R01909, EC 2.7.1.35). Catalysed by pyridoxine kinase: CLM71_10830, CLM71_11300.
  Hydroxypyruvate <=> 2-Hydroxy-3-oxopropanoate (R01394, EC 5.3.1.22). Catalysed by hydroxypyruvate isomerase: CLM71_12065.
  Glycine <=> L-2-Amino-3-oxobutanoic acid. Acetyl-CoA + Glycine <=> CoA + L-2-Amino-3-oxobutanoic acid (R00371, EC 2.3.1.29). Catalysed by glycine C-acetyltransferase: kbl (CLM71_23125).
  Glycine <=> L-Threonine. L-Threonine <=> Glycine + Acetaldehyde (R00751, EC 4.1.2.48). Catalysed by threonine aldolase: CLM71_07685.
  L-Threonine <=> L-2-Amino-3-oxobutanoic acid. L-Threonine + NAD+ <=> L-2-Amino-3-oxobutanoic acid + NADH + H+ (R01465, EC 1.1.1.103). Catalysed by threonine 3-dehydrogenase: CLM71_23120.
  Ammonia <=> Hydroxylamine. Ammonia + NAD+ + H2O <=> Hydroxylamine + NADH + H+ (R00143, EC 1.7.99.1). Catalysed by hydroxylamine reductase: CLM71_07700.
  Carbamoyl phosphate + Oxamate <=> Oxalureate. Carbamoyl phosphate + Oxamate <=> Orthophosphate + Oxalureate (R02937, EC 2.1.3.5). Catalysed by oxamate carbamoyltransferase: CLM71_08280.
  Pyruvate <=> (S)-Lactate. (S)-Lactate + 2 Ferricytochrome c <=> Pyruvate + 2 Ferrocytochrome c + 2 H+ (R00196, EC 1.1.2.3). Catalysed by L-lactate dehydrogenase (cytochrome): lldD (CLM71_18965).
  Acetate <=> Acetyl adenylate. ATP + Acetate <=> Diphosphate + Acetyl adenylate (R00316, EC 6.2.1.1). Catalysed by acetyl-CoA synthetase: acs.
  Acetyl adenylate <=> Acetyl-CoA. Acetyl adenylate + CoA <=> AMP + Acetyl-CoA (R00236, EC 6.2.1.1). Catalysed by acetyl-CoA synthetase: acs.
  Acetaldehyde <=> Phosphonoacetaldehyde. Phosphonoacetaldehyde + H2O <=> Acetaldehyde + Orthophosphate (R00747, EC 3.11.1.1). Catalysed by phosphonoacetaldehyde hydrolase: CLM71_09650.

Name of this pathway: Metabolic pathways - Serratia sp. MYb239
KEGG pathway serm01100
